Pathway: Arginine and proline metabolism - Staphylococcus aureus subsp. aureus COL (MRSA)
KEGG pathway sac00330
Organism: Staphylococcus aureus subsp. aureus COL (MRSA) (Prokaryotes > Bacteria > Bacilli > Staphylococcus)
Derived from the reference map by orthology, which does not show that the pathway is active here.
Class: Metabolism > Amino acid metabolism

Proline metabolism (module M00972, complete in this genome)
Step 1: L-Ornithine <=> L-Glutamate 5-semialdehyde. L-Ornithine + 2-Oxoglutarate <=> L-Glutamate 5-semialdehyde + L-Glutamate (R00667, EC 2.6.1.13). Catalysed by ornithine--oxo-acid transaminase: rocD1 (SACOL0170), rocD2 (SACOL0960).
Step 2: L-Glutamate 5-semialdehyde <=> (S)-1-Pyrroline-5-carboxylate. L-Glutamate 5-semialdehyde <=> (S)-1-Pyrroline-5-carboxylate + H2O (R03314). Non-enzymatic.
Step 3: (S)-1-Pyrroline-5-carboxylate <=> L-Proline. L-Proline + NAD+ <=> (S)-1-Pyrroline-5-carboxylate + NADH + H+ (R01248, EC 1.5.1.2). Catalysed by pyrroline-5-carboxylate reductase: proC (SACOL1546). Alternatively: L-Proline + NADP+ <=> (S)-1-Pyrroline-5-carboxylate + NADPH + H+ (R01251, EC 1.5.1.2). Catalysed by pyrroline-5-carboxylate reductase: proC.
Step 4: L-Proline => (S)-1-Pyrroline-5-carboxylate. L-Proline + Quinone <=> (S)-1-Pyrroline-5-carboxylate + Hydroquinone (R01253, EC 1.5.5.2). Catalysed by proline dehydrogenase: putA (SACOL1816).

Further reactions
- N4-Acetylaminobutanal => 4-Acetamidobutanoate. N4-Acetylaminobutanal + NAD+ + H2O <=> 4-Acetamidobutanoate + NADH + H+ (R05050, EC 1.2.1.3). Catalysed by aldehyde dehydrogenase (NAD+): SACOL2114, aldA1 (SACOL0154).
- L-Glutamate 5-semialdehyde => L-Glutamate. L-Glutamate 5-semialdehyde + NADP+ + H2O <=> L-Glutamate + NADPH + H+ (R13148, EC 1.2.1.88). Catalysed by 1-pyrroline-5-carboxylate dehydrogenase: SACOL2569.
- L-Arginine => L-Ornithine. L-Arginine + H2O <=> L-Ornithine + Urea (R00551, EC 3.5.3.1). Catalysed by arginase: rocF (SACOL2154).
- N(omega)-Hydroxyarginine => Nitric oxide. 2 N(omega)-Hydroxyarginine + Reduced flavodoxin + 2 Oxygen <=> 2 L-Citrulline + 2 Nitric oxide + Oxidized flavodoxin + 2 H2O (R11713, EC 1.14.14.47). Catalysed by nitric-oxide synthase, bacterial: SACOL1976.
- L-Arginine => N(omega)-Hydroxyarginine. 2 L-Arginine + 2 Reduced flavodoxin + 2 Oxygen <=> 2 N(omega)-Hydroxyarginine + 2 Oxidized flavodoxin + 2 H2O (R11712, EC 1.14.14.47). Catalysed by nitric-oxide synthase, bacterial: SACOL1976.
- 4-Aminobutyraldehyde => 4-Aminobutanoate. 4-Aminobutyraldehyde + NADP+ + H2O <=> 4-Aminobutanoate + NADPH + H+ (R01986, EC 1.2.1.3). Catalysed by aldehyde dehydrogenase (NAD+): SACOL2114, aldA1.
- 4-Aminobutyraldehyde => 4-Aminobutanoate. 4-Aminobutyraldehyde + NAD+ + H2O <=> 4-Aminobutanoate + NADH + H+ (R02549, EC 1.2.1.3). Catalysed by aldehyde dehydrogenase (NAD+): SACOL2114, aldA1.
- L-Glutamate 5-semialdehyde => L-Glutamate. L-Glutamate 5-semialdehyde + NAD+ + H2O <=> L-Glutamate + NADH + H+ (R00245, EC 1.2.1.88). Catalysed by 1-pyrroline-5-carboxylate dehydrogenase: SACOL2569.
- (S)-1-Pyrroline-5-carboxylate => L-Glutamate. (S)-1-Pyrroline-5-carboxylate + NAD+ + 2 H2O <=> L-Glutamate + NADH + H+ (R00707, EC 1.2.1.88). Catalysed by 1-pyrroline-5-carboxylate dehydrogenase: SACOL2569.
- L-1-Pyrroline-3-hydroxy-5-carboxylate => Hydroxyproline. Hydroxyproline + NAD+ <=> L-1-Pyrroline-3-hydroxy-5-carboxylate + NADH + H+ (R03291, EC 1.5.1.2). Catalysed by pyrroline-5-carboxylate reductase: proC.
- L-1-Pyrroline-3-hydroxy-5-carboxylate => Hydroxyproline. Hydroxyproline + NADP+ <=> L-1-Pyrroline-3-hydroxy-5-carboxylate + NADPH + H+ (R03293, EC 1.5.1.2). Catalysed by pyrroline-5-carboxylate reductase: proC.
- L-4-Hydroxyglutamate semialdehyde => L-erythro-4-Hydroxyglutamate. L-erythro-4-Hydroxyglutamate + NADH + H+ <=> L-4-Hydroxyglutamate semialdehyde + NAD+ + H2O (R05051, EC 1.2.1.88). Catalysed by 1-pyrroline-5-carboxylate dehydrogenase: SACOL2569.
- L-erythro-4-Hydroxyglutamate => (4R)-4-Hydroxy-2-oxoglutarate. D-Aspartate + (4R)-4-Hydroxy-2-oxoglutarate <=> Oxaloacetate + L-erythro-4-Hydroxyglutamate (R05053, EC 2.6.1.21). Catalysed by D-alanine transaminase: dat (SACOL1800).
- L-1-Pyrroline-3-hydroxy-5-carboxylate => L-erythro-4-Hydroxyglutamate. L-1-Pyrroline-3-hydroxy-5-carboxylate + NAD+ + 2 H2O <=> L-erythro-4-Hydroxyglutamate + NADH + H+ (R04444, EC 1.2.1.88). Catalysed by 1-pyrroline-5-carboxylate dehydrogenase: SACOL2569.
- L-1-Pyrroline-3-hydroxy-5-carboxylate => L-erythro-4-Hydroxyglutamate. L-1-Pyrroline-3-hydroxy-5-carboxylate + NADP+ + 2 H2O <=> L-erythro-4-Hydroxyglutamate + NADPH + H+ (R04445, EC 1.2.1.88). Catalysed by 1-pyrroline-5-carboxylate dehydrogenase: SACOL2569.

Modules complete in this genome
- Proline degradation, proline => glutamate (M00970)
- Proline metabolism (M00972)
